Glycerophospholipid metabolism in Bifidobacteriaceae bacterium NR044
Subsystem of 2676752.3 (emmamglass/Gardnerella_Pangenome), a genome-scale metabolic model of Bifidobacteriaceae bacterium NR044. It holds 6 reactions and 5 genes.
The model file names no subsystems; reactions are grouped by the subsystem or pathway that their identifiers have in BiGG, VMH, KEGG or MetaCyc, so a group may be only a fragment of its pathway.
The model names genes by KEGG entries, such as gva:HMPREF0424_1234. These are probably homologs, not this organism's own genes.

- NAD + Glycerol-3-phosphate ⇌ NADH + H+ + Glycerone-phosphate in the cytosol. 1.1.1.8-RXN (EC 1.1.1.94), encoded by gva:HMPREF0424_1234.
- NADP + Glycerol-3-phosphate ⇌ NADPH + H+ + Glycerone-phosphate in the cytosol. Glycerol-3-Phosphate Dehydrogenase (Nad(P)+)-(Nadp) (EC 1.1.1.94), encoded by gva:HMPREF0424_1234.
- CTP + 1,2-diacyl-sn-glycerol 3-phosphate ⇌ PPi + CDP-diacylglycerol in the cytosol. CTP:phosphatidate cytidyltransferase (EC 2.7.7.41), encoded by gva:HMPREF0424_0805.
- CDP-diacylglycerol + Phosphatidylglycerol ⇌ Cardiolipin + CMP + H+ in the cytosol. Cdp-Diacylglycerol:Phosphatidylglycerol 3-Phosphatidyltransferase (EC 2.7.8.-), encoded by gva:HMPREF0424_0802.
- Glycerol-3-phosphate + CDP-diacylglycerol ⇌ Phosphatidylglycerophosphate + CMP + H+ in the cytosol. CDPdiacylglycerol:sn-glycerol-3-phosphate 3-phosphatidyltransferase (EC 2.7.8.5), encoded by gva:HMPREF0424_1023 or gva:HMPREF0424_0840.
- A + (2S)-2,3-bis{[(3R,7R,11R)-3,7,11,15-tetramethylhexadecyl]oxy}propyl phosphate ⇌ 2,3-Bis-O-(geranylgeranyl)glycerol 1-phosphate + AH2 in the cytosol. 2,3-bis-(O-phytanyl)-sn-glycerol 1-phosphate:acceptor oxidoreductase (EC 1.3.99.34), no gene assigned.